Microbial metabolism in diverse environments - Terribacillus saccharophilus
KEGG pathway tap01120
Organism: Terribacillus saccharophilus (Prokaryotes > Bacteria > Bacilli > Terribacillus)
Projected from a reference pathway through KEGG orthologs, so not all of it need apply to this organism.
Class: Pathway map

## Pentose phosphate pathway, non-oxidative phase, fructose-6P => ribose-5P (module M00007, complete in this genome)
Step 1: D-Fructose 6-phosphate + D-Glyceraldehyde 3-phosphate <=> D-Erythrose 4-phosphate + D-Xylulose 5-phosphate (R01067, EC 2.2.1.1). Catalysed by transketolase: GZ22_02480, GZ22_02485, GZ22_07380.
Step 2: D-Erythrose 4-phosphate + D-Fructose 6-phosphate <=> Sedoheptulose 7-phosphate + D-Glyceraldehyde 3-phosphate. Sedoheptulose 7-phosphate + D-Glyceraldehyde 3-phosphate <=> D-Erythrose 4-phosphate + D-Fructose 6-phosphate (R08575, EC 2.2.1.2). Catalysed by transaldolase: GZ22_15180.
Step 3: Sedoheptulose 7-phosphate + D-Glyceraldehyde 3-phosphate <=> D-Ribose 5-phosphate + D-Xylulose 5-phosphate (R01641, EC 2.2.1.1). Catalysed by transketolase: GZ22_02480, GZ22_02485, GZ22_07380.
Step 4: D-Xylulose 5-phosphate <=> D-Ribulose 5-phosphate. D-Ribulose 5-phosphate <=> D-Xylulose 5-phosphate (R01529, EC 5.1.3.1). Catalysed by ribulose-phosphate 3-epimerase: GZ22_06635.
Step 5: D-Ribulose 5-phosphate <=> D-Ribose 5-phosphate. D-Ribose 5-phosphate <=> D-Ribulose 5-phosphate (R01056, EC 5.3.1.6). Catalysed by ribose 5-phosphate isomerase B: GZ22_15245.

## Phosphate acetyltransferase-acetate kinase pathway, acetyl-CoA => acetate (module M00579, complete in this genome)
Step 1: Acetyl-CoA <=> Acetyl phosphate. Acetyl-CoA + Orthophosphate <=> CoA + Acetyl phosphate (R00230, EC 2.3.1.8). Catalysed by phosphate acetyltransferase: eutD (GZ22_15090).
Step 2: Acetyl phosphate <=> Acetate. ATP + Acetate <=> ADP + Acetyl phosphate (R00315, EC 2.7.2.1). Catalysed by acetate kinase: GZ22_10875.

## Reductive pentose phosphate cycle (Calvin cycle) (module M00165, partly present)
Step 1: CO2 + D-Ribulose 1,5-bisphosphate <=> 3-Phospho-D-glycerate. Reaction R00024. No gene is listed for this step.
Step 2: 3-Phospho-D-glycerate <=> 3-Phospho-D-glyceroyl phosphate. ATP + 3-Phospho-D-glycerate <=> ADP + 3-Phospho-D-glyceroyl phosphate (R01512, EC 2.7.2.3). Catalysed by phosphoglycerate kinase: pgk (GZ22_16825).
Step 3: 3-Phospho-D-glyceroyl phosphate <=> D-Glyceraldehyde 3-phosphate. D-Glyceraldehyde 3-phosphate + Orthophosphate + NAD+ <=> 3-Phospho-D-glyceroyl phosphate + NADH + H+ (R01061, EC 1.2.1.12, 1.2.1.59). Catalysed by glyceraldehyde 3-phosphate dehydrogenase (phosphorylating): GZ22_16820; glyceraldehyde-3-phosphate dehydrogenase (NAD(P)+) (phosphorylating): GZ22_10750. Alternatively: D-Glyceraldehyde 3-phosphate + Orthophosphate + NADP+ <=> 3-Phospho-D-glyceroyl phosphate + NADPH + H+ (R01063, EC 1.2.1.59). Catalysed by glyceraldehyde-3-phosphate dehydrogenase (NAD(P)+) (phosphorylating): GZ22_10750.
Step 4: D-Glyceraldehyde 3-phosphate <=> Glycerone phosphate (R01015, EC 5.3.1.1). Catalysed by triosephosphate isomerase (TIM): tpiA (GZ22_16830).
Step 5: D-Glyceraldehyde 3-phosphate + Glycerone phosphate <=> D-Fructose 1,6-bisphosphate. D-Fructose 1,6-bisphosphate <=> Glycerone phosphate + D-Glyceraldehyde 3-phosphate (R01068, EC 4.1.2.13). Catalysed by fructose-bisphosphate aldolase, class I: GZ22_13450; fructose-bisphosphate aldolase, class II: GZ22_15175.
Step 6: D-Fructose 1,6-bisphosphate <=> D-Fructose 6-phosphate. D-Fructose 1,6-bisphosphate + H2O <=> D-Fructose 6-phosphate + Orthophosphate (R00762, EC 3.1.3.11). Catalysed by fructose-1,6-bisphosphatase III: GZ22_02405.
Step 7: D-Fructose 6-phosphate + D-Glyceraldehyde 3-phosphate <=> D-Erythrose 4-phosphate + D-Xylulose 5-phosphate. Reaction R01067 (GZ22_02480, GZ22_02485, GZ22_07380), as in step 1 of module M00007.
Step 8: D-Erythrose 4-phosphate + Glycerone phosphate <=> Sedoheptulose 1,7-bisphosphate. Sedoheptulose 1,7-bisphosphate <=> Glycerone phosphate + D-Erythrose 4-phosphate (R01829, EC 4.1.2.13). Catalysed by fructose-bisphosphate aldolase, class I: GZ22_13450; fructose-bisphosphate aldolase, class II: GZ22_15175.
Step 9: From the product of step 7: D-Erythrose 4-phosphate + D-Fructose 6-phosphate <=> Sedoheptulose 7-phosphate + D-Glyceraldehyde 3-phosphate. Reaction R08575 (GZ22_15180), as in step 2 of module M00007.
Step 10: From the product of step 8: Sedoheptulose 1,7-bisphosphate <=> Sedoheptulose 7-phosphate. Reaction R01845. No gene is listed for this step.
Step 11: Sedoheptulose 7-phosphate + D-Glyceraldehyde 3-phosphate <=> D-Ribose 5-phosphate + D-Xylulose 5-phosphate. Reaction R01641 (GZ22_02480, GZ22_02485, GZ22_07380), as in step 3 of module M00007.
Step 12: D-Ribose 5-phosphate <=> D-Ribulose 5-phosphate. Reaction R01056 (GZ22_15245), as in step 5 of module M00007.
Step 13: From the product of step 11: D-Xylulose 5-phosphate <=> D-Ribulose 5-phosphate. Reaction R01529 (GZ22_06635), as in step 4 of module M00007.
Step 14: D-Ribulose 5-phosphate <=> D-Ribulose 1,5-bisphosphate. Reaction R01523. No gene is listed for this step.

## Pentose phosphate pathway (Pentose phosphate cycle) (module M00004, partly present)
Step 1: beta-D-Glucose 6-phosphate <=> D-Glucono-1,5-lactone 6-phosphate. Reaction R02736 or R10907. No gene is listed for this step.
Step 2: D-Glucono-1,5-lactone 6-phosphate <=> 6-Phospho-D-gluconate. Reaction R02035. No gene is listed for this step.
Step 3: 6-Phospho-D-gluconate <=> D-Ribulose 5-phosphate. 6-Phospho-D-gluconate + NADP+ <=> D-Ribulose 5-phosphate + CO2 + NADPH + H+ (R01528, EC 1.1.1.44). Catalysed by 6-phosphogluconate dehydrogenase: GZ22_15985. Alternatively: 6-Phospho-D-gluconate + NAD+ <=> D-Ribulose 5-phosphate + CO2 + NADH + H+ (R10221, EC 1.1.1.343). Catalysed by 6-phosphogluconate dehydrogenase: GZ22_15985.
Step 4: D-Ribulose 5-phosphate <=> D-Xylulose 5-phosphate. Reaction R01529 (GZ22_06635), as in step 4 of module M00007.
Step 5: From the product of step 3: D-Ribulose 5-phosphate <=> D-Ribose 5-phosphate. Reaction R01056 (GZ22_15245), as in step 5 of module M00007.
Step 6: D-Ribose 5-phosphate + D-Xylulose 5-phosphate <=> Sedoheptulose 7-phosphate + D-Glyceraldehyde 3-phosphate. Reaction R01641 (GZ22_02480, GZ22_02485, GZ22_07380), as in step 3 of module M00007.
Step 7: Sedoheptulose 7-phosphate + D-Glyceraldehyde 3-phosphate <=> D-Erythrose 4-phosphate + D-Fructose 6-phosphate. Reaction R08575 (GZ22_15180), as in step 2 of module M00007.
Step 8: D-Erythrose 4-phosphate + D-Xylulose 5-phosphate <=> D-Fructose 6-phosphate + D-Glyceraldehyde 3-phosphate. Reaction R01067 (GZ22_02480, GZ22_02485, GZ22_07380), as in step 1 of module M00007.
Step 9: D-Fructose 6-phosphate <=> alpha-D-Glucose 6-phosphate. alpha-D-Glucose 6-phosphate <=> D-Fructose 6-phosphate (R13199, EC 5.3.1.9). Catalysed by glucose-6-phosphate isomerase: GZ22_17465.
Step 10: alpha-D-Glucose 6-phosphate <=> beta-D-Glucose 6-phosphate (R02739, EC 5.3.1.9). Catalysed by glucose-6-phosphate isomerase: GZ22_17465.

## Reductive citrate cycle (Arnon-Buchanan cycle) (module M00173, partly present)
Step 1: Acetyl-CoA <=> Pyruvate. Reaction R01196 or R10866. No gene is listed for this step.
Step 2: Pyruvate <=> Phosphoenolpyruvate. Reaction R00199 or R00206. No gene is listed for this step.
Step 3: Phosphoenolpyruvate <=> Oxaloacetate. Reaction R00345. No gene is listed for this step.
  Alternative to steps 2-3: Pyruvate <=> Oxaloacetate. ATP + Pyruvate + HCO3- <=> ADP + Orthophosphate + Oxaloacetate (R00344, EC 6.4.1.1). Catalysed by pyruvate carboxylase: GZ22_06250.
Step 4: Oxaloacetate <=> (S)-Malate. (S)-Malate + NAD+ <=> Oxaloacetate + NADH + H+ (R00342, EC 1.1.1.37). Catalysed by malate dehydrogenase: GZ22_10780.
Step 5: (S)-Malate <=> Fumarate. (S)-Malate <=> Fumarate + H2O (R01082, EC 4.2.1.2). Catalysed by fumarate hydratase, class II: GZ22_03260, GZ22_04750.
Step 6: Fumarate <=> Succinate. Quinone + Succinate <=> Hydroquinone + Fumarate (R02164, EC 1.3.5.1). Catalysed by succinate dehydrogenase flavoprotein subunit: sdhA (GZ22_10555); succinate dehydrogenase iron-sulfur subunit: sdhB (GZ22_10550); succinate dehydrogenase cytochrome b subunit: GZ22_10560.
Step 7: Succinate <=> Succinyl-CoA. ATP + Succinate + CoA <=> ADP + Orthophosphate + Succinyl-CoA (R00405, EC 6.2.1.5). Catalysed by succinyl-CoA synthetase alpha subunit: GZ22_06795; succinyl-CoA synthetase beta subunit: sucC (GZ22_06790).
Step 8: Succinyl-CoA <=> 2-Oxoglutarate. Reaction R01197. No gene is listed for this step.
Step 9: 2-Oxoglutarate <=> Isocitrate. Isocitrate + NADP+ <=> 2-Oxoglutarate + CO2 + NADPH + H+ (R00267, EC 1.1.1.42). Catalysed by isocitrate dehydrogenase: GZ22_10785.
Step 10: Isocitrate <=> cis-Aconitate. Isocitrate <=> cis-Aconitate + H2O (R01900, EC 4.2.1.3). Catalysed by aconitate hydratase A / 2-methylisocitrate dehydratase: GZ22_07450.
Step 11: cis-Aconitate <=> Citrate. Citrate <=> cis-Aconitate + H2O (R01325, EC 4.2.1.3). Catalysed by aconitate hydratase A / 2-methylisocitrate dehydratase: GZ22_07450.
Step 12: Citrate <=> (3S)-Citryl-CoA. Reaction R01322. No gene is listed for this step.
Step 13: (3S)-Citryl-CoA <=> Oxaloacetate + Acetyl-CoA. Reaction R00354. No gene is listed for this step.

## Semi-phosphorylative Entner-Doudoroff pathway, gluconate => glycerate-3P (module M00308, partly present)
Step 1: D-Gluconic acid <=> 2-Dehydro-3-deoxy-D-gluconate. Reaction R01538. No gene is listed for this step.
Step 2: 2-Dehydro-3-deoxy-D-gluconate <=> 2-Dehydro-3-deoxy-6-phospho-D-gluconate. ATP + 2-Dehydro-3-deoxy-D-gluconate <=> ADP + 2-Dehydro-3-deoxy-6-phospho-D-gluconate (R01541, EC 2.7.1.45). Catalysed by 2-dehydro-3-deoxygluconokinase: GZ22_12550.
Step 3: 2-Dehydro-3-deoxy-6-phospho-D-gluconate <=> D-Glyceraldehyde 3-phosphate + Pyruvate (R05605, EC 4.1.2.14). Catalysed by 2-dehydro-3-deoxyphosphogluconate aldolase / (4S)-4-hydroxy-2-oxoglutarate aldolase: GZ22_12560.
Step 4: D-Glyceraldehyde 3-phosphate <=> 3-Phospho-D-glyceroyl phosphate. Reaction R01061 (GZ22_16820, GZ22_10750), as in step 3 of module M00165. Alternatively: Reaction R01063 (GZ22_10750), as in step 3 of module M00165.
Step 5: 3-Phospho-D-glyceroyl phosphate <=> 3-Phospho-D-glycerate. Reaction R01512 (pgk), as in step 2 of module M00165.

## Further reactions
  Acetyl-CoA <=> Malonyl-CoA. ATP + Acetyl-CoA + HCO3- <=> ADP + Orthophosphate + Malonyl-CoA (R00742, EC 6.4.1.2). Catalysed by acetyl-CoA carboxylase, biotin carboxylase subunit: GZ22_08980; acetyl-CoA carboxylase carboxyl transferase subunit alpha: GZ22_10820; acetyl-CoA carboxylase carboxyl transferase subunit beta: GZ22_10825; acetyl-CoA carboxylase biotin carboxyl carrier protein: GZ22_08985.
  Propenoyl-CoA <=> Propanoyl-CoA. Propanoyl-CoA + NADP+ <=> Propenoyl-CoA + NADPH + H+ (R00919, EC 1.3.1.-). Catalysed by acrylyl-CoA reductase (NADPH): GZ22_04365.
  Catechol <=> 2-Hydroxymuconate semialdehyde. Catechol + Oxygen <=> 2-Hydroxymuconate semialdehyde (R00816, EC 1.13.11.2). Catalysed by catechol 2,3-dioxygenase: GZ22_14055.
  2-Hydroxymuconate <=> gamma-Oxalocrotonate (R03966, EC 5.3.2.6). Catalysed by 4-oxalocrotonate tautomerase: GZ22_17125.
  2-Hydroxy-2,4-pentadienoate <=> 4-Hydroxy-2-oxopentanoate. 2-Hydroxy-2,4-pentadienoate + H2O <=> 4-Hydroxy-2-oxopentanoate (R02601, EC 4.2.1.80). Catalysed by 2-keto-4-pentenoate hydratase: GZ22_02750.
  4-Methylcatechol <=> 2-Hydroxy-5-methyl-cis,cis-muconic semialdehyde. 4-Methylcatechol + Oxygen <=> 2-Hydroxy-5-methyl-cis,cis-muconic semialdehyde (R05295, EC 1.13.11.2). Catalysed by catechol 2,3-dioxygenase: GZ22_14055.
  2-Hydroxy-5-methyl-cis,cis-muconate <=> 2-Oxo-5-methyl-cis-muconate (R05389, EC 5.3.2.6). Catalysed by 4-oxalocrotonate tautomerase: GZ22_17125.
  Oxaloacetate + Acetyl-CoA <=> Citrate. Citrate + CoA <=> Acetyl-CoA + H2O + Oxaloacetate (R00351, EC 2.3.3.5). Catalysed by 2-methylcitrate synthase: GZ22_10790.
  Isocitrate <=> Oxalosuccinate. Isocitrate + NADP+ <=> Oxalosuccinate + NADPH + H+ (R01899, EC 1.1.1.42). Catalysed by isocitrate dehydrogenase: GZ22_10785.
  Oxalosuccinate <=> 2-Oxoglutarate. Oxalosuccinate <=> 2-Oxoglutarate + CO2 (R00268, EC 1.1.1.42). Catalysed by isocitrate dehydrogenase: GZ22_10785.
  2-Oxoglutarate <=> L-Glutamate. L-Glutamate + NADP+ + H2O <=> 2-Oxoglutarate + Ammonia + NADPH + H+ (R00248, EC 1.4.1.13). Catalysed by glutamate synthase (NADPH) small chain: GZ22_07815.
  5-Oxopentanoate <=> Glutarate. 5-Oxopentanoate + NAD+ + H2O <=> Glutarate + NADH + H+ (R02401, EC 1.2.1.20). Catalysed by succinate-semialdehyde dehydrogenase / glutarate-semialdehyde dehydrogenase: gabD (GZ22_00090).
  Glycine <=> L-Serine. 5,10-Methylenetetrahydrofolate + Glycine + H2O <=> Tetrahydrofolate + L-Serine (R00945, EC 2.1.2.1). Catalysed by glycine hydroxymethyltransferase: GZ22_15255.
  D-Glycerate <=> 2-Phospho-D-glycerate. D-Glycerate + ATP <=> 2-Phospho-D-glycerate + ADP (R08572, EC 2.7.1.165). Catalysed by glycerate 2-kinase: GZ22_00490.
  2-Phospho-D-glycerate <=> Phosphoenolpyruvate. 2-Phospho-D-glycerate <=> Phosphoenolpyruvate + H2O (R00658, EC 4.2.1.11). Catalysed by enolase 1/2/3: eno (GZ22_16840).
  4-Methylbenzyl alcohol <=> p-Tolualdehyde. 4-Methylbenzyl alcohol + NAD+ <=> p-Tolualdehyde + NADH + H+ (R05282, EC 1.1.1.90). Catalysed by aryl-alcohol dehydrogenase: GZ22_13250.
  2-Methylbenzyl alcohol <=> 2-Methylbenzaldehyde. 2-Methylbenzyl alcohol + NAD+ <=> 2-Methylbenzaldehyde + NADH + H+ (R05348, EC 1.1.1.90). Catalysed by aryl-alcohol dehydrogenase: GZ22_13250.
  3-Methylbenzyl alcohol <=> 3-Methylbenzaldehyde. 3-Methylbenzyl alcohol + NAD+ <=> 3-Methylbenzaldehyde + NADH + H+ (R05347, EC 1.1.1.90). Catalysed by aryl-alcohol dehydrogenase: GZ22_13250.
  Acetate <=> Acetyl-CoA. ATP + Acetate + CoA <=> AMP + Diphosphate + Acetyl-CoA (R00235, EC 6.2.1.1). Catalysed by acetyl-CoA synthetase: GZ22_03680, GZ22_11595, GZ22_16785.
  10-Formyltetrahydrofolate <=> 5,10-Methenyltetrahydrofolate. 5,10-Methenyltetrahydrofolate + H2O <=> 10-Formyltetrahydrofolate + H+ (R01655, EC 3.5.4.9). Catalysed by methylenetetrahydrofolate dehydrogenase (NADP+) / methenyltetrahydrofolate cyclohydrolase: GZ22_08965.
  5,10-Methenyltetrahydrofolate <=> 5,10-Methylenetetrahydrofolate. 5,10-Methylenetetrahydrofolate + NADP+ <=> 5,10-Methenyltetrahydrofolate + NADPH (R01220, EC 1.5.1.5). Catalysed by methylenetetrahydrofolate dehydrogenase (NADP+) / methenyltetrahydrofolate cyclohydrolase: GZ22_08965.
  Maleamate <=> Maleic acid. Maleic acid + Ammonia <=> Maleamate + H2O (R03540, EC 3.5.1.107). Catalysed by maleamate amidohydrolase: GZ22_02460.
  (2R)-3-Sulfolactate <=> 3-Sulfopyruvate. (2R)-3-Sulfolactate + NAD+ <=> 3-Sulfopyruvate + NADH + H+ (R07136, EC 1.1.1.37). Catalysed by malate dehydrogenase: GZ22_10780.
  L-Aspartate <=> 4-Phospho-L-aspartate. ATP + L-Aspartate <=> ADP + 4-Phospho-L-aspartate (R00480, EC 2.7.2.4). Catalysed by aspartate kinase: GZ22_07130, GZ22_08835.
  4-Phospho-L-aspartate <=> L-Aspartate 4-semialdehyde. L-Aspartate 4-semialdehyde + Orthophosphate + NADP+ <=> 4-Phospho-L-aspartate + NADPH + H+ (R02291, EC 1.2.1.11). Catalysed by aspartate-semialdehyde dehydrogenase: GZ22_07125.
  L-Ribulose 5-phosphate <=> D-Xylulose 5-phosphate (R05850, EC 5.1.3.4). Catalysed by L-ribulose-5-phosphate 4-epimerase: araD (GZ22_02565).
  D-Fructose 6-phosphate <=> D-Fructose 1,6-bisphosphate. ATP + D-Fructose 6-phosphate <=> ADP + D-Fructose 1,6-bisphosphate (R00756, EC 2.7.1.11). Catalysed by 6-phosphofructokinase 1: GZ22_10815, GZ22_16205.
  Oxaloacetate <=> Phosphoenolpyruvate. ATP + Oxaloacetate <=> ADP + Phosphoenolpyruvate + CO2 (R00341, EC 4.1.1.49). Catalysed by phosphoenolpyruvate carboxykinase (ATP): GZ22_17565.
  Benzyl alcohol <=> Benzaldehyde. Benzyl alcohol + NAD+ <=> Benzaldehyde + NADH + H+ (R01763, EC 1.1.1.90). Catalysed by aryl-alcohol dehydrogenase: GZ22_13250.
  (Z)-But-2-ene-1,2,3-tricarboxylate <=> (2S,3R)-3-Hydroxybutane-1,2,3-tricarboxylate. (2S,3R)-3-Hydroxybutane-1,2,3-tricarboxylate <=> (Z)-But-2-ene-1,2,3-tricarboxylate + H2O (R04425, EC 4.2.1.99). Catalysed by aconitate hydratase A / 2-methylisocitrate dehydratase: GZ22_07450.
  Acetaldehyde <=> Acetate. Acetaldehyde + NAD+ + H2O <=> Acetate + NADH + H+ (R00710, EC 1.2.1.3). Catalysed by aldehyde dehydrogenase (NAD+): GZ22_04260, GZ22_14185.
  Ethylene glycol <=> Glycolaldehyde. Ethylene glycol + NAD+ <=> Glycolaldehyde + NADH + H+ (R01781, EC 1.1.1.77). Catalysed by lactaldehyde reductase: GZ22_04230.
  Glycolaldehyde <=> Glycolate. Glycolaldehyde + NAD+ + H2O <=> Glycolate + NADH + H+ (R01333, EC 1.2.1.21). Catalysed by lactaldehyde dehydrogenase / glycolaldehyde dehydrogenase: GZ22_04225, GZ22_11600.
  Pyruvate <=> Phosphoenolpyruvate. ATP + Pyruvate <=> ADP + Phosphoenolpyruvate (R00200, EC 2.7.1.40). Catalysed by pyruvate kinase: GZ22_10810.
  Pyruvate <=> Acetyl-CoA. Pyruvate + CoA + NAD+ <=> Acetyl-CoA + CO2 + NADH + H+ (R00209, EC 1.2.1.104). Catalysed by pyruvate dehydrogenase E1 component subunit alpha: GZ22_06165; pyruvate dehydrogenase E1 component subunit beta: GZ22_06170; dihydrolipoyl dehydrogenase: GZ22_06180, GZ22_08810; pyruvate dehydrogenase E2 component (dihydrolipoyllysine-residue acetyltransferase): GZ22_06175.
  Succinate semialdehyde <=> Succinate. Succinate semialdehyde + NAD+ + H2O <=> Succinate + NADH + H+ (R00713, EC 1.2.1.16). Catalysed by succinate-semialdehyde dehydrogenase / glutarate-semialdehyde dehydrogenase: gabD.
  Succinate semialdehyde <=> Succinate. Succinate semialdehyde + NADP+ + H2O <=> Succinate + NADPH + H+ (R00714, EC 1.2.1.16, 1.2.1.79). Catalysed by succinate-semialdehyde dehydrogenase / glutarate-semialdehyde dehydrogenase: gabD.
  L-Glutamate <=> L-Glutamine. 2 L-Glutamate + NADP+ <=> L-Glutamine + 2-Oxoglutarate + NADPH + H+ (R00114, EC 1.4.1.13). Catalysed by glutamate synthase (NADPH) small chain: GZ22_07815.
  L-Glutamate <=> 2-Oxoglutarate. L-Glutamate + NAD+ + H2O <=> 2-Oxoglutarate + Ammonia + NADH + H+ (R00243, EC 1.4.1.2). Catalysed by glutamate dehydrogenase: GZ22_08510.
  2-Oxoglutarate <=> Succinyl-CoA. 2-Oxoglutarate + CoA + NAD+ <=> Succinyl-CoA + CO2 + NADH + H+ (R08549, EC 1.2.1.105). Catalysed by 2-oxoglutarate dehydrogenase E1 component: GZ22_04535; dihydrolipoyl dehydrogenase: GZ22_06180, GZ22_08810; 2-oxoglutarate dehydrogenase E2 component (dihydrolipoamide succinyltransferase): GZ22_04540.
  L-Glutamyl-tRNA(Glu) <=> (S)-4-Amino-5-oxopentanoate. L-Glutamyl-tRNA(Glu) + NADPH + H+ <=> (S)-4-Amino-5-oxopentanoate + tRNA(Glu) + NADP+ (R04109, EC 1.2.1.70). Catalysed by glutamyl-tRNA reductase: GZ22_10240.
  (S)-4-Amino-5-oxopentanoate <=> 5-Aminolevulinate. 5-Aminolevulinate <=> (S)-4-Amino-5-oxopentanoate (R02272, EC 5.4.3.8). Catalysed by glutamate-1-semialdehyde 2,1-aminomutase: GZ22_03900, GZ22_10215.
  5-Aminolevulinate <=> Porphobilinogen. 2 5-Aminolevulinate <=> Porphobilinogen + 2 H2O (R00036, EC 4.2.1.24). Catalysed by porphobilinogen synthase: GZ22_10220.
  Porphobilinogen <=> Hydroxymethylbilane. 4 Porphobilinogen + H2O <=> Hydroxymethylbilane + 4 Ammonia (R00084, EC 2.5.1.61). Catalysed by hydroxymethylbilane synthase: GZ22_10230.
  3-Phospho-D-glycerate <=> 3-Phosphonooxypyruvate. 3-Phospho-D-glycerate + NAD+ <=> 3-Phosphonooxypyruvate + NADH + H+ (R01513, EC 1.1.1.95). Catalysed by D-3-phosphoglycerate dehydrogenase / 2-oxoglutarate reductase: GZ22_11850.
  D-Glyceraldehyde 3-phosphate <=> 3-Phospho-D-glycerate. D-Glyceraldehyde 3-phosphate + NADP+ + H2O <=> 3-Phospho-D-glycerate + NADPH + H+ (R01058, EC 1.2.1.9). Catalysed by glyceraldehyde-3-phosphate dehydrogenase (NADP+): GZ22_00650.
  Glycerone phosphate <=> Methylglyoxal. Glycerone phosphate <=> Methylglyoxal + Orthophosphate (R01016, EC 4.2.3.3). Catalysed by methylglyoxal synthase: GZ22_08315.
  D-Ribose 5-phosphate <=> 5-Phospho-alpha-D-ribose 1-diphosphate. ATP + D-Ribose 5-phosphate <=> AMP + 5-Phospho-alpha-D-ribose 1-diphosphate (R01049, EC 2.7.6.1). Catalysed by ribose-phosphate pyrophosphokinase: GZ22_11375.
  D-Lysine <=> 6-Amino-2-oxohexanoate. D-Lysine + 2-Oxo acid <=> 6-Amino-2-oxohexanoate + D-Amino acid (R02851, EC 2.6.1.21). Catalysed by D-alanine transaminase: GZ22_04475.
  L-Serine <=> O-Acetyl-L-serine. L-Serine + Acetyl-CoA <=> O-Acetyl-L-serine + CoA (R00586, EC 2.3.1.30). Catalysed by serine O-acetyltransferase: GZ22_17685.
  Hydrogen sulfide + O-Acetyl-L-serine <=> Acetate + L-Cysteine. O-Acetyl-L-serine + Hydrogen sulfide <=> L-Cysteine + Acetate (R00897, EC 2.5.1.47). Catalysed by cysteine synthase: GZ22_11215.
  L-Serine <=> 5,10-Methylenetetrahydromethanopterin. L-Serine + 5,6,7,8-Tetrahydromethanopterin <=> 5,10-Methylenetetrahydromethanopterin + Glycine + H2O (R09099, EC 2.1.2.1). Catalysed by glycine hydroxymethyltransferase: GZ22_15255.
  2-Phospho-D-glycerate <=> 3-Phospho-D-glycerate (R01518, EC 5.4.2.11, 5.4.2.12). Catalysed by 2,3-bisphosphoglycerate-dependent phosphoglycerate mutase: GZ22_04160, GZ22_08020, GZ22_14680; 2,3-bisphosphoglycerate-independent phosphoglycerate mutase: GZ22_16835.
  alpha-D-Glucose 6-phosphate <=> beta-D-Fructose 6-phosphate (R02740, EC 5.3.1.9). Catalysed by glucose-6-phosphate isomerase: GZ22_17465.
  2,3-Dihydroxytoluene <=> 2-Hydroxy-6-keto-2,4-heptadienoate. 2,3-Dihydroxytoluene + Oxygen <=> 2-Hydroxy-6-keto-2,4-heptadienoate (R04089, EC 1.13.11.2). Catalysed by catechol 2,3-dioxygenase: GZ22_14055.
  S-(Hydroxymethyl)glutathione <=> S-Formylglutathione. S-(Hydroxymethyl)glutathione + NAD+ <=> S-Formylglutathione + NADH + H+ (R06983, EC 1.1.1.284). Catalysed by S-(hydroxymethyl)glutathione dehydrogenase / alcohol dehydrogenase: GZ22_00730, GZ22_03835.
  Coenzyme F420 <=> Coenzyme F420-3. ATP + Coenzyme F420 + L-Glutamate <=> ADP + Coenzyme F420-3 + Orthophosphate (R09401, EC 6.3.2.32). Catalysed by gamma-F420-2:alpha-L-glutamate ligase: GZ22_09970.
  D-Gluconic acid <=> 6-Phospho-D-gluconate. ATP + D-Gluconic acid <=> ADP + 6-Phospho-D-gluconate (R01737, EC 2.7.1.12). Catalysed by gluconokinase: GZ22_15990.
  2-Dehydro-3-deoxy-D-gluconate <=> (4S)-4,6-Dihydroxy-2,5-dioxohexanoate. 2-Dehydro-3-deoxy-D-gluconate + NAD+ <=> (4S)-4,6-Dihydroxy-2,5-dioxohexanoate + NADH + H+ (R01542, EC 1.1.1.127). Catalysed by 2-dehydro-3-deoxy-D-gluconate 5-dehydrogenase: GZ22_12540.
  L-Aspartate 4-semialdehyde <=> (2S,4S)-4-Hydroxy-2,3,4,5-tetrahydrodipicolinate. L-Aspartate 4-semialdehyde + Pyruvate <=> (2S,4S)-4-Hydroxy-2,3,4,5-tetrahydrodipicolinate + H2O (R10147, EC 4.3.3.7). Catalysed by 4-hydroxy-tetrahydrodipicolinate synthase: GZ22_00040, GZ22_07135.
  Ammonia <=> L-Glutamine. ATP + L-Glutamate + Ammonia <=> ADP + Orthophosphate + L-Glutamine (R00253, EC 6.3.1.2). Catalysed by glutamine synthetase: GZ22_07315.
  Acrylic acid <=> Acrylamide. Acrylic acid + Ammonia <=> Acrylamide + H2O (R05551, EC 3.5.1.4). Catalysed by amidase: GZ22_11960, GZ22_14700.
  3'-Phosphoadenylyl sulfate <=> Adenylyl sulfate. 3'-Phosphoadenylyl sulfate + H2O <=> Adenylyl sulfate + Orthophosphate (R00508, EC 3.1.3.7). Catalysed by bifunctional oligoribonuclease and PAP phosphatase NrnA: GZ22_10850.
  O-Succinyl-L-homoserine + Hydrogen sulfide <=> L-Homocysteine + Succinate (R01288, EC 2.5.1.48). Catalysed by cystathionine gamma-synthase: GZ22_04200.
  Thiosulfate <=> Sulfite. Thiosulfate + Cyanide ion <=> Sulfite + Thiocyanate (R01931, EC 2.8.1.1). Catalysed by thiosulfate/3-mercaptopyruvate sulfurtransferase: GZ22_05425.
  D-Glucose 1-phosphate <=> UDP-glucose. UTP + D-Glucose 1-phosphate <=> Diphosphate + UDP-glucose (R00289, EC 2.7.7.9). Catalysed by UTP--glucose-1-phosphate uridylyltransferase: GZ22_15695.
  UDP-glucose <=> UDP-glucuronate. UDP-glucose + H2O + 2 NAD+ <=> UDP-glucuronate + 2 NADH + 2 H+ (R00286, EC 1.1.1.22). Catalysed by UDPglucose 6-dehydrogenase: GZ22_15805.
  Ethanol <=> Acetaldehyde. Ethanol + NADP+ <=> Acetaldehyde + NADPH + H+ (R00746, EC 1.1.1.2). Catalysed by alcohol dehydrogenase (NADP+): GZ22_10100.
  Ethanol <=> Acetaldehyde. Ethanol + NAD+ <=> Acetaldehyde + NADH + H+ (R00754, EC 1.1.1.1). Catalysed by S-(hydroxymethyl)glutathione dehydrogenase / alcohol dehydrogenase: GZ22_00730, GZ22_03835.
  D-Fructose 1-phosphate <=> Glycerone phosphate. D-Fructose 1-phosphate <=> Glycerone phosphate + D-Glyceraldehyde (R02568, EC 4.1.2.13). Catalysed by fructose-bisphosphate aldolase, class I: GZ22_13450; fructose-bisphosphate aldolase, class II: GZ22_15175.
  alpha-D-Glucose <=> beta-D-Glucose (R01602, EC 5.1.3.3). Catalysed by aldose 1-epimerase: GZ22_13790.
  beta-D-Glucose <=> D-Glucono-1,5-lactone. beta-D-Glucose + NAD+ <=> D-Glucono-1,5-lactone + NADH + H+ (R01520, EC 1.1.1.47). Catalysed by glucose 1-dehydrogenase: GZ22_00975, GZ22_04430.
  beta-D-Glucose <=> D-Glucono-1,5-lactone. beta-D-Glucose + NADP+ <=> D-Glucono-1,5-lactone + NADPH + H+ (R01521, EC 1.1.1.47). Catalysed by glucose 1-dehydrogenase: GZ22_00975, GZ22_04430.
  beta-D-Glucose <=> beta-D-Glucose 6-phosphate. ATP + beta-D-Glucose <=> ADP + beta-D-Glucose 6-phosphate (R01600, EC 2.7.1.2). Catalysed by glucokinase: GZ22_09170.
  alpha-D-Glucose <=> alpha-D-Glucose 6-phosphate. ATP + alpha-D-Glucose <=> ADP + alpha-D-Glucose 6-phosphate (R01786, EC 2.7.1.2). Catalysed by glucokinase: GZ22_09170.
  D-Glucose 1-phosphate <=> alpha-D-Glucose 6-phosphate (R00959, EC 5.4.2.2). Catalysed by phosphoglucomutase: GZ22_15000.
  myo-Inositol <=> 2,4,6/3,5-Pentahydroxycyclohexanone. myo-Inositol + NAD+ <=> 2,4,6/3,5-Pentahydroxycyclohexanone + NADH + H+ (R01183, EC 1.1.1.18). Catalysed by myo-inositol 2-dehydrogenase / D-chiro-inositol 1-dehydrogenase: GZ22_16890.
  Benzoyl phosphate <=> Benzoate. Benzoyl phosphate + H2O <=> Benzoate + Orthophosphate (R01421, EC 3.6.1.7). Catalysed by acylphosphatase: GZ22_08000.
  L-Homoserine <=> O-Phospho-L-homoserine. ATP + L-Homoserine <=> ADP + O-Phospho-L-homoserine (R01771, EC 2.7.1.39). Catalysed by homoserine kinase: GZ22_17345.
  O-Phospho-L-homoserine <=> L-Threonine. O-Phospho-L-homoserine + H2O <=> L-Threonine + Orthophosphate (R01466, EC 4.2.3.1). Catalysed by threonine synthase: GZ22_17340.
  L-Threonine <=> Glycine. L-Threonine <=> Glycine + Acetaldehyde (R00751, EC 4.1.2.48). Catalysed by threonine aldolase: GZ22_04610.
  L-Homoserine <=> L-Aspartate 4-semialdehyde. L-Homoserine + NAD+ <=> L-Aspartate 4-semialdehyde + NADH + H+ (R01773, EC 1.1.1.3). Catalysed by homoserine dehydrogenase: GZ22_17335.
  L-Homoserine <=> L-Aspartate 4-semialdehyde. L-Homoserine + NADP+ <=> L-Aspartate 4-semialdehyde + NADPH + H+ (R01775, EC 1.1.1.3). Catalysed by homoserine dehydrogenase: GZ22_17335.
  L-Homoserine <=> O-Succinyl-L-homoserine. Succinyl-CoA + L-Homoserine <=> CoA + O-Succinyl-L-homoserine (R01777, EC 2.3.1.46). Catalysed by homoserine O-acetyltransferase/O-succinyltransferase: GZ22_16755.
  L-Rhamnose <=> L-Rhamnulose (R02437, EC 5.3.1.14). Catalysed by L-rhamnose isomerase: GZ22_08890.
  L-Rhamnulose <=> L-Rhamnulose 1-phosphate. ATP + L-Rhamnulose <=> ADP + L-Rhamnulose 1-phosphate (R03014, EC 2.7.1.5). Catalysed by rhamnulokinase: GZ22_08900.
  (S)-Lactaldehyde <=> (S)-Lactate. (S)-Lactaldehyde + NAD+ + H2O <=> (S)-Lactate + NADH + H+ (R01446, EC 1.2.1.22). Catalysed by lactaldehyde dehydrogenase / glycolaldehyde dehydrogenase: GZ22_04225, GZ22_11600.
  (S)-Lactate <=> Pyruvate. (S)-Lactate + NAD+ <=> Pyruvate + NADH + H+ (R00703, EC 1.1.1.27). Catalysed by L-lactate dehydrogenase: GZ22_02130.
  4-Hydroxyphenylacetate <=> 3,4-Dihydroxyphenylacetate. 4-Hydroxyphenylacetate + Oxygen + NADH + H+ <=> 3,4-Dihydroxyphenylacetate + NAD+ + H2O (R02698, EC 1.14.14.9). Catalysed by 4-hydroxyphenylacetate 3-monooxygenase: GZ22_02140.
  N-Succinyl-LL-2,6-diaminoheptanedioate <=> LL-2,6-Diaminoheptanedioate. N-Succinyl-LL-2,6-diaminoheptanedioate + H2O <=> Succinate + LL-2,6-Diaminoheptanedioate (R02734, EC 3.5.1.18). Catalysed by succinyl-diaminopimelate desuccinylase: GZ22_11145.
  LL-2,6-Diaminoheptanedioate <=> meso-2,6-Diaminoheptanedioate (R02735, EC 5.1.1.7). Catalysed by diaminopimelate epimerase: GZ22_17365.
  meso-2,6-Diaminoheptanedioate <=> L-Lysine. meso-2,6-Diaminoheptanedioate <=> L-Lysine + CO2 (R00451, EC 4.1.1.20). Catalysed by diaminopimelate decarboxylase: GZ22_08630.
  4-Hydroxy-3-methoxy-benzaldehyde <=> Vanillate. 4-Hydroxy-3-methoxy-benzaldehyde + NAD+ + H2O <=> Vanillate + NADH + H+ (R05699, EC 1.2.1.67). Catalysed by vanillin dehydrogenase: GZ22_00685, GZ22_03450.
  D-Fructose <=> D-Fructose 1-phosphate. Protein N(pi)-phospho-L-histidine + D-Fructose <=> Protein histidine + D-Fructose 1-phosphate (R03232, EC 2.7.1.202). Catalysed by fructose PTS system EIIBC or EIIC component: GZ22_16910.
  2-Carboxy-2,5-dihydro-5-oxofuran-2-acetate <=> 2-Oxo-2,3-dihydrofuran-5-acetate. 2-Carboxy-2,5-dihydro-5-oxofuran-2-acetate <=> 2-Oxo-2,3-dihydrofuran-5-acetate + CO2 (R03470, EC 4.1.1.44). Catalysed by 4-carboxymuconolactone decarboxylase: GZ22_03530, GZ22_07610.
  D-Allose 6-phosphate <=> D-Allulose 6-phosphate (R09030, EC 5.3.1.6). Catalysed by ribose 5-phosphate isomerase B: GZ22_15245.
  2,3,4,5-Tetrahydrodipicolinate <=> (2S,4S)-4-Hydroxy-2,3,4,5-tetrahydrodipicolinate. 2,3,4,5-Tetrahydrodipicolinate + NAD+ + H2O <=> (2S,4S)-4-Hydroxy-2,3,4,5-tetrahydrodipicolinate + NADH + H+ (R04198, EC 1.17.1.8). Catalysed by 4-hydroxy-tetrahydrodipicolinate reductase: GZ22_08320.
  2,3,4,5-Tetrahydrodipicolinate <=> (2S,4S)-4-Hydroxy-2,3,4,5-tetrahydrodipicolinate. 2,3,4,5-Tetrahydrodipicolinate + NADP+ + H2O <=> (2S,4S)-4-Hydroxy-2,3,4,5-tetrahydrodipicolinate + NADPH + H+ (R04199, EC 1.17.1.8). Catalysed by 4-hydroxy-tetrahydrodipicolinate reductase: GZ22_08320.
  N-Succinyl-LL-2,6-diaminoheptanedioate <=> N-Succinyl-2-L-amino-6-oxoheptanedioate. N-Succinyl-LL-2,6-diaminoheptanedioate + 2-Oxoglutarate <=> N-Succinyl-2-L-amino-6-oxoheptanedioate + L-Glutamate (R04475, EC 2.6.1.17). Catalysed by acetylornithine/N-succinyldiaminopimelate aminotransferase: GZ22_14575.
  3-Sulfocatechol <=> 2-Hydroxymuconate. 3-Sulfocatechol + Oxygen + H2O <=> 2-Hydroxymuconate + Sulfite (R07795, EC 1.13.11.2). Catalysed by catechol 2,3-dioxygenase: GZ22_14055.
  Chloroacetaldehyde <=> Chloroacetic acid. Chloroacetaldehyde + NAD+ + H2O <=> Chloroacetic acid + NADH + H+ (R05286, EC 1.2.1.3). Catalysed by aldehyde dehydrogenase (NAD+): GZ22_04260, GZ22_14185.
  Chloroacetic acid <=> Glycolate. Chloroacetic acid + H2O <=> Glycolate + Hydrochloric acid (R05287, EC 3.8.1.2). Catalysed by 2-haloacid dehalogenase: GZ22_02045, GZ22_02580.
  trans-3-Chloro-2-propene-1-ol <=> trans-3-Chloroallyl aldehyde. trans-3-Chloro-2-propene-1-ol + NAD+ <=> trans-3-Chloroallyl aldehyde + NADH + H+ (R05233, EC 1.1.1.1). Catalysed by S-(hydroxymethyl)glutathione dehydrogenase / alcohol dehydrogenase: GZ22_00730, GZ22_03835.
  trans-3-Chloroallyl aldehyde <=> trans-3-Chloroacrylic acid. trans-3-Chloroallyl aldehyde + H2O <=> trans-3-Chloroacrylic acid + 2 H+ (R05237, EC 1.2.1.3). Catalysed by aldehyde dehydrogenase (NAD+): GZ22_04260, GZ22_14185.
  cis-3-Chloro-2-propene-1-ol <=> cis-3-Chloroallyl aldehyde. cis-3-Chloro-2-propene-1-ol + NAD+ <=> cis-3-Chloroallyl aldehyde + NADH + H+ (R05234, EC 1.1.1.1). Catalysed by S-(hydroxymethyl)glutathione dehydrogenase / alcohol dehydrogenase: GZ22_00730, GZ22_03835.
  cis-3-Chloroallyl aldehyde <=> cis-3-Chloroacrylic acid. cis-3-Chloroallyl aldehyde + H2O <=> cis-3-Chloroacrylic acid + 2 H+ (R05238, EC 1.2.1.3). Catalysed by aldehyde dehydrogenase (NAD+): GZ22_04260, GZ22_14185.
  3-Vinylcatechol <=> 2-Hydroxy-6-oxoocta-2,4,7-trienoate. 3-Vinylcatechol + Oxygen <=> 2-Hydroxy-6-oxoocta-2,4,7-trienoate (R05404, EC 1.13.11.2). Catalysed by catechol 2,3-dioxygenase: GZ22_14055.
  4-Chlorocatechol <=> 5-Chloro-2-hydroxymuconic semialdehyde. 4-Chlorocatechol + Oxygen <=> 5-Chloro-2-hydroxymuconic semialdehyde (R05406, EC 1.13.11.2). Catalysed by catechol 2,3-dioxygenase: GZ22_14055.
  1-Hydroxymethylnaphthalene <=> 1-Naphthaldehyde. 1-Hydroxymethylnaphthalene + NAD+ <=> 1-Naphthaldehyde + NADH + H+ (R06917, EC 1.1.1.1). Catalysed by S-(hydroxymethyl)glutathione dehydrogenase / alcohol dehydrogenase: GZ22_00730, GZ22_03835.
  (2-Naphthyl)methanol <=> 2-Naphthaldehyde. (2-Naphthyl)methanol + NAD+ <=> 2-Naphthaldehyde + NADH + H+ (R06927, EC 1.1.1.1). Catalysed by S-(hydroxymethyl)glutathione dehydrogenase / alcohol dehydrogenase: GZ22_00730, GZ22_03835.
  2-Phenylacetamide <=> Phenylacetic acid. 2-Phenylacetamide + H2O <=> Phenylacetic acid + Ammonia (R02540, EC 3.5.1.4). Catalysed by amidase: GZ22_11960, GZ22_14700.
  Benzamide <=> Benzoate. Benzamide + H2O <=> Benzoate + Ammonia (R05590, EC 3.5.1.4). Catalysed by amidase: GZ22_11960, GZ22_14700.
  L-Fucose <=> L-Fucono-1,5-lactone. L-Fucose + NAD+ <=> L-Fucono-1,5-lactone + NADH + H+ (R08926, EC 1.1.1.122). Catalysed by D-threo-aldose 1-dehydrogenase: GZ22_00265.
  L-Fucono-1,5-lactone <=> L-Fuconate. L-Fucono-1,5-lactone + H2O <=> L-Fuconate (R10689, EC 3.1.1.120). Catalysed by L-fucono-1,5-lactonase: GZ22_10320.
  1D-chiro-Inositol <=> 1-Keto-D-chiro-inositol. 1D-chiro-Inositol + NAD+ <=> 1-Keto-D-chiro-inositol + NADH + H+ (R09951, EC 1.1.1.369). Catalysed by myo-inositol 2-dehydrogenase / D-chiro-inositol 1-dehydrogenase: GZ22_16890.
  1-Keto-D-chiro-inositol <=> 2,4,6/3,5-Pentahydroxycyclohexanone (R09952, EC 5.3.99.11). Catalysed by 2-keto-myo-inositol isomerase: GZ22_16895.
  scyllo-Inositol <=> 2,4,6/3,5-Pentahydroxycyclohexanone. scyllo-Inositol + NADP+ <=> 2,4,6/3,5-Pentahydroxycyclohexanone + NADPH + H+ (R09954, EC 1.1.1.-). Catalysed by scyllo-inositol 2-dehydrogenase (NADP+): GZ22_03095, GZ22_12960.
  Methanesulfonic acid <=> Sulfite. Methanesulfonic acid + Reduced FMN + Oxygen <=> FMN + Sulfite + H2O + Formaldehyde (R10206, EC 1.14.14.34, 1.14.14.5). Catalysed by FMN reductase: GZ22_02450, GZ22_02720.

## Other genes on the map
  GZ22_12535: 5-keto-4-deoxyuronate isomerase [K01815; EC 5.3.1.17]
  GZ22_14650: hypothetical protein [K17228; EC 1.14.14.35]

## Modules complete in this genome
  Pentose phosphate pathway, non-oxidative phase, fructose-6P => ribose-5P (M00007)
  Phosphate acetyltransferase-acetate kinase pathway, acetyl-CoA => acetate (M00579)

## Related pathways
  Glycolysis / Gluconeogenesis; Citrate cycle (TCA cycle); Pentose phosphate pathway; Pentose and glucuronate interconversions; Fructose and mannose metabolism; Ascorbate and aldarate metabolism; Purine metabolism; Glycine, serine and threonine metabolism; Lysine biosynthesis; Lysine degradation; Tyrosine metabolism; Phenylalanine metabolism; Chlorocyclohexane and chlorobenzene degradation; Benzoate degradation; Inositol phosphate metabolism; Pyruvate metabolism; Dioxin degradation; Xylene degradation; Chloroalkane and chloroalkene degradation; Naphthalene degradation; Aminobenzoate degradation; Glyoxylate and dicarboxylate metabolism; Styrene degradation; Methane metabolism; Carbon fixation by Calvin cycle; Other carbon fixation pathways; Vitamin B6 metabolism; Nicotinate and nicotinamide metabolism; Nitrogen metabolism; Sulfur metabolism
